Phenylalanine metabolism in Bacteroides uniformis
Subsystem of 820.5511 (emmamglass/PATHGENN), a genome-scale metabolic model of Bacteroides uniformis. It holds 7 reactions and 13 genes.
The model file names no subsystems; reactions are grouped by the subsystem or pathway that their identifiers have in BiGG, VMH, KEGG or MetaCyc, so a group may be only a fragment of its pathway.
The model names genes by KEGG entries, such as bun:Bun01g_09770. These are probably homologs, not this organism's own genes.

1. Phenylalanine Transaminase, EC 2.6.1.1, 2.6.1.5, 2.6.1.57
   Phenylpyruvate + L-Glutamate <=> L-Phenylalanine + 2-Oxoglutarate  (cytosol)
   Genes: bun:Bun01g_09770 or bhl:Bache_2087 or pfm:Pyrfu_0606 or bun:Bun01g_02040 or bun:Bun01g_33850

2. 2,3-Dehydroadipyl-Coa Hydratase, EC 4.2.1.17
   (3S)-3-Hydroxyadipyl-CoA <=> 5-Carboxy-2-pentenoyl-CoA + H2O  (cytosol)
   Genes: dex:HWD60_13890

3. 3-oxo-5,6-dehydrosuberyl-CoA thiolase, EC 2.3.1.16
   (5Z)-7-carboxy-3-oxohept-5-enoyl-CoA + CoA <=> Acetyl-CoA + 5-Carboxy-2-pentenoyl-CoA  (cytosol)
   Genes: aalg:AREALGSMS7_02917

4. 2-(1,2-Epoxy-1,2-Dihydrophenyl)Acetyl-Coa Isomerase, EC 5.3.3.18
   2-Oxepin-2(3H)-ylideneacetyl-CoA => 2-(1,2-Epoxy-1,2-dihydrophenyl)acetyl-CoA  (cytosol)
   Genes: aalg:AREALGSMS7_02917

5. Caffeoyl-CoA O-methyltransferase, EC 2.1.1.104
   Caffeoyl-CoA + S-Adenosyl-L-methionine <=> Feruloyl-CoA + S-Adenosyl-homocysteine + H+  (cytosol)
   Genes: bun:Bun01g_05590

6. 2-phenylacetamide amidohydrolase, EC 3.5.1.4
   2-Phenylacetamide + H2O + H+ <=> NH3 + PACT  (cytosol)
   Genes: lagg:B0E33_10030

7. Phenylacetate-Coa Ligase, EC 6.2.1.30
   CoA + PACT + ATP => Phenylacetyl-CoA + PPi + AMP + 2 H+  (cytosol)
   Genes: dba:Dbac_1405 or dalk:DSCA_28400 or bun:Bun01g_22160 or bun:Bun01g_25130